A KEGG organism pathway
Organism: Desulfovibrio fairfieldensis (Prokaryotes > Bacteria > Thermodesulfobacteriota > Desulfovibrio)
Projected from a reference pathway through KEGG orthologs, so not all of it need apply to this organism.

Reaction sequence 1:
(1) Pyruvate => (S)-2-Acetolactate. (S)-2-Acetolactate + CO2 <=> 2 Pyruvate (R00226, EC 2.2.1.6). Catalysed by acetolactate synthase I/II/III large subunit: AXF13_01640; acetolactate synthase I/III small subunit: AXF13_01645.
(2) (S)-2-Acetolactate <=> 3-Hydroxy-3-methyl-2-oxobutanoic acid (R05071, EC 1.1.1.86). Catalysed by ketol-acid reductoisomerase: AXF13_01650.
(3) 3-Hydroxy-3-methyl-2-oxobutanoic acid => (R)-2,3-Dihydroxy-3-methylbutanoate. (R)-2,3-Dihydroxy-3-methylbutanoate + NADP+ <=> 3-Hydroxy-3-methyl-2-oxobutanoic acid + NADPH + H+ (R04440, EC 1.1.1.86). Catalysed by ketol-acid reductoisomerase: AXF13_01650.
Alternative to steps 2-3: (S)-2-Acetolactate => (R)-2,3-Dihydroxy-3-methylbutanoate. (R)-2,3-Dihydroxy-3-methylbutanoate + NADP+ <=> (S)-2-Acetolactate + NADPH + H+ (R04439, EC 1.1.1.86). Catalysed by ketol-acid reductoisomerase: AXF13_01650.
(4) (R)-2,3-Dihydroxy-3-methylbutanoate => 3-Methyl-2-oxobutanoic acid. (R)-2,3-Dihydroxy-3-methylbutanoate <=> 3-Methyl-2-oxobutanoic acid + H2O (R04441, EC 4.2.1.9). Catalysed by dihydroxy-acid dehydratase: AXF13_14740.
(5) 3-Methyl-2-oxobutanoic acid <=> L-Valine. L-Valine + 2-Oxoglutarate <=> 3-Methyl-2-oxobutanoic acid + L-Glutamate (R01214, EC 2.6.1.42). Catalysed by branched-chain amino acid aminotransferase: AXF13_11265, AXF13_12755.
(6) New starting compound: 2-Oxobutanoate => (S)-2-Aceto-2-hydroxybutanoate. Pyruvate + 2-Oxobutanoate <=> (S)-2-Aceto-2-hydroxybutanoate + CO2 (R08648, EC 2.2.1.6). Catalysed by acetolactate synthase I/II/III large subunit: AXF13_01640; acetolactate synthase I/III small subunit: AXF13_01645.
(7) (S)-2-Aceto-2-hydroxybutanoate <=> (R)-3-Hydroxy-3-methyl-2-oxopentanoate (R05069, EC 1.1.1.86). Catalysed by ketol-acid reductoisomerase: AXF13_01650.
(8) (R)-3-Hydroxy-3-methyl-2-oxopentanoate => (R)-2,3-Dihydroxy-3-methylpentanoate. (R)-2,3-Dihydroxy-3-methylpentanoate + NADP+ <=> (R)-3-Hydroxy-3-methyl-2-oxopentanoate + NADPH + H+ (R05068, EC 1.1.1.86). Catalysed by ketol-acid reductoisomerase: AXF13_01650.
(9) (R)-2,3-Dihydroxy-3-methylpentanoate => (S)-3-Methyl-2-oxopentanoic acid. (R)-2,3-Dihydroxy-3-methylpentanoate <=> (S)-3-Methyl-2-oxopentanoic acid + H2O (R05070, EC 4.2.1.9). Catalysed by dihydroxy-acid dehydratase: AXF13_14740.
(10) (S)-3-Methyl-2-oxopentanoic acid <=> L-Isoleucine. L-Isoleucine + 2-Oxoglutarate <=> (S)-3-Methyl-2-oxopentanoic acid + L-Glutamate (R02199, EC 2.6.1.42). Catalysed by branched-chain amino acid aminotransferase: AXF13_11265, AXF13_12755.

Reaction sequence 2:
(1) Oxaloacetate + Acetyl-CoA => Citrate. Citrate + CoA <=> Acetyl-CoA + H2O + Oxaloacetate (R00351, EC 2.3.3.3). Catalysed by citrate (Re)-synthase: AXF13_13150.
(2) Citrate => Isocitrate. Citrate <=> cis-Aconitate + H2O (R01325, EC 4.2.1.3). Catalysed by aconitate hydratase: AXF13_13165. Then: Isocitrate <=> cis-Aconitate + H2O (R01900, EC 4.2.1.3). Catalysed by aconitate hydratase: AXF13_13165. Alternatively: Citrate <=> Isocitrate (R01324, EC 4.2.1.3). Catalysed by aconitate hydratase: AXF13_13165.
(3) Isocitrate => 2-Oxoglutarate. Isocitrate + NADP+ <=> Oxalosuccinate + NADPH + H+ (R01899, EC 1.1.1.42). Catalysed by isocitrate dehydrogenase: AXF13_13155. Then: Oxalosuccinate <=> 2-Oxoglutarate + CO2 (R00268, EC 1.1.1.42). Catalysed by isocitrate dehydrogenase: AXF13_13155. Alternatively: Isocitrate + NADP+ <=> 2-Oxoglutarate + CO2 + NADPH + H+ (R00267, EC 1.1.1.42). Catalysed by isocitrate dehydrogenase: AXF13_13155.

Reaction sequence 3:
(1) L-Glutamate => N-Acetyl-L-glutamate. Acetyl-CoA + L-Glutamate <=> CoA + N-Acetyl-L-glutamate (R00259, EC 2.3.1.1). Catalysed by amino-acid N-acetyltransferase: AXF13_05490, AXF13_09075; glutamate N-acetyltransferase / amino-acid N-acetyltransferase: AXF13_00185.
(2) N-Acetyl-L-glutamate => N-Acetyl-L-glutamate 5-phosphate. ATP + N-Acetyl-L-glutamate <=> ADP + N-Acetyl-L-glutamate 5-phosphate (R02649, EC 2.7.2.8). Catalysed by acetylglutamate kinase: AXF13_12420.
(3) N-Acetyl-L-glutamate 5-phosphate => N-Acetyl-L-glutamate 5-semialdehyde. N-Acetyl-L-glutamate 5-semialdehyde + Orthophosphate + NADP+ <=> N-Acetyl-L-glutamate 5-phosphate + NADPH + H+ (R03443, EC 1.2.1.38). Catalysed by N-acetyl-gamma-glutamyl-phosphate reductase: argC (AXF13_08815).
(4) N-Acetyl-L-glutamate 5-semialdehyde => N-Acetylornithine. N-Acetylornithine + 2-Oxoglutarate <=> N-Acetyl-L-glutamate 5-semialdehyde + L-Glutamate (R02283, EC 2.6.1.11). Catalysed by acetylornithine/N-succinyldiaminopimelate aminotransferase: AXF13_11000.
(5) N-Acetylornithine => L-Ornithine. N-Acetylornithine + L-Glutamate <=> L-Ornithine + N-Acetyl-L-glutamate (R02282, EC 2.3.1.35). Catalysed by glutamate N-acetyltransferase / amino-acid N-acetyltransferase: AXF13_00185.

Reaction sequence 4:
(1) 3-Methyl-2-oxobutanoic acid + Acetyl-CoA => alpha-Isopropylmalate. alpha-Isopropylmalate + CoA <=> Acetyl-CoA + 3-Methyl-2-oxobutanoic acid + H2O (R01213, EC 2.3.3.13). Catalysed by 2-isopropylmalate synthase: AXF13_00445.
(2) alpha-Isopropylmalate => (2R,3S)-3-Isopropylmalate. alpha-Isopropylmalate <=> 2-Isopropylmaleate + H2O (R03968, EC 4.2.1.33). Catalysed by 3-isopropylmalate/(R)-2-methylmalate dehydratase large subunit: AXF13_00450; 3-isopropylmalate/(R)-2-methylmalate dehydratase small subunit: leuD (AXF13_00455). Then: (2R,3S)-3-Isopropylmalate <=> 2-Isopropylmaleate + H2O (R04001, EC 4.2.1.33). Catalysed by 3-isopropylmalate/(R)-2-methylmalate dehydratase large subunit: AXF13_00450; 3-isopropylmalate/(R)-2-methylmalate dehydratase small subunit: leuD.
(3) (2R,3S)-3-Isopropylmalate => 4-Methyl-2-oxopentanoate. (2R,3S)-3-Isopropylmalate + NAD+ <=> (2S)-2-Isopropyl-3-oxosuccinate + NADH + H+ (R04426, EC 1.1.1.85). Catalysed by 3-isopropylmalate dehydrogenase: AXF13_00460. Then: 4-Methyl-2-oxopentanoate + CO2 <=> (2S)-2-Isopropyl-3-oxosuccinate (R01652). Non-enzymatic.

Reaction sequence 5 (genes listed for only part of it):
(1) Pyruvate + Thiamin diphosphate => 2-(alpha-Hydroxyethyl)thiamine diphosphate. Pyruvate + Thiamin diphosphate <=> 2-(alpha-Hydroxyethyl)thiamine diphosphate + CO2 (R00014, EC 2.2.1.6). Catalysed by acetolactate synthase I/II/III large subunit: AXF13_01640; acetolactate synthase I/III small subunit: AXF13_01645.
(2) 2-(alpha-Hydroxyethyl)thiamine diphosphate + Enzyme N6-(lipoyl)lysine => [Dihydrolipoyllysine-residue acetyltransferase] S-acetyldihydrolipoyllysine + Thiamin diphosphate. Reaction R03270. No gene is listed for this step.
(3) [Dihydrolipoyllysine-residue acetyltransferase] S-acetyldihydrolipoyllysine => Acetyl-CoA + Enzyme N6-(dihydrolipoyl)lysine. Reaction R02569. No gene is listed for this step.
Alternative to steps 1-3: Pyruvate => Acetyl-CoA. Pyruvate + CoA + NAD+ <=> Acetyl-CoA + CO2 + NADH + H+ (R00209, EC 1.2.1.104). Catalysed by dihydrolipoyl dehydrogenase: AXF13_05665. Alternatively: 2 Reduced ferredoxin + Acetyl-CoA + CO2 + 2 H+ <=> 2 Oxidized ferredoxin + Pyruvate + CoA (R01196, EC 1.2.7.1, 1.2.7.11). Catalysed by 2-oxoglutarate/2-oxoacid ferredoxin oxidoreductase subunit alpha: AXF13_14930; 2-oxoglutarate/2-oxoacid ferredoxin oxidoreductase subunit beta: AXF13_14935; pyruvate-ferredoxin/flavodoxin oxidoreductase: AXF13_15615. Alternatively: Pyruvate + CoA + Oxidized flavodoxin <=> Acetyl-CoA + CO2 + Reduced flavodoxin (R10866, EC 1.2.8.1). Catalysed by pyruvate-ferredoxin/flavodoxin oxidoreductase: AXF13_15615.
(4) Enzyme N6-(dihydrolipoyl)lysine => Enzyme N6-(lipoyl)lysine. Enzyme N6-(dihydrolipoyl)lysine + NAD+ <=> Enzyme N6-(lipoyl)lysine + NADH + H+ (R07618, EC 1.8.1.4). Catalysed by dihydrolipoyl dehydrogenase: AXF13_05665.

Reaction sequence 6 (genes listed for only part of it):
(1) Pyruvate => (R)-2-Methylmalate. Reaction R07399. No gene is listed for this step.
(2) (R)-2-Methylmalate => 2-Methylmaleate. (R)-2-Methylmalate <=> 2-Methylmaleate + H2O (R03896, EC 4.2.1.35). Catalysed by 3-isopropylmalate/(R)-2-methylmalate dehydratase large subunit: AXF13_00450; 3-isopropylmalate/(R)-2-methylmalate dehydratase small subunit: leuD.
(3) 2-Methylmaleate => D-erythro-3-Methylmalate. 2-Methylmaleate + H2O <=> D-erythro-3-Methylmalate (R03898, EC 4.2.1.35). Catalysed by 3-isopropylmalate/(R)-2-methylmalate dehydratase large subunit: AXF13_00450; 3-isopropylmalate/(R)-2-methylmalate dehydratase small subunit: leuD.
(4) D-erythro-3-Methylmalate => 2-Oxobutanoate. 2-Oxobutanoate + CO2 + NADH + H+ <=> D-erythro-3-Methylmalate + NAD+ (R00994, EC 1.1.1.85). Catalysed by 3-isopropylmalate dehydrogenase: AXF13_00460.

Further reactions:
L-Aspartate => 4-Phospho-L-aspartate. ATP + L-Aspartate <=> ADP + 4-Phospho-L-aspartate (R00480, EC 2.7.2.4). Catalysed by aspartate kinase: AXF13_06065.
4-Phospho-L-aspartate => L-Aspartate 4-semialdehyde. L-Aspartate 4-semialdehyde + Orthophosphate + NADP+ <=> 4-Phospho-L-aspartate + NADPH + H+ (R02291, EC 1.2.1.11). Catalysed by aspartate-semialdehyde dehydrogenase: AXF13_12750.
Links 2-Oxoglutarate + L-Phenylalanine and L-Glutamate + Phenylpyruvate. L-Phenylalanine + 2-Oxoglutarate <=> Phenylpyruvate + L-Glutamate (R00694, EC 2.6.1.1). Catalysed by aspartate aminotransferase: AXF13_13335; aspartate aminotransferase: AXF13_12630.
Links 2-Oxoglutarate + L-Tyrosine and L-Glutamate + 3-(4-Hydroxyphenyl)pyruvate. L-Tyrosine + 2-Oxoglutarate <=> 3-(4-Hydroxyphenyl)pyruvate + L-Glutamate (R00734, EC 2.6.1.1). Catalysed by aspartate aminotransferase: AXF13_13335; aspartate aminotransferase: AXF13_12630.
2-Oxoglutarate => Succinyl-CoA. 2 Reduced ferredoxin + Succinyl-CoA + CO2 + 2 H+ <=> 2 Oxidized ferredoxin + 2-Oxoglutarate + CoA (R01197, EC 1.2.7.11, 1.2.7.3). Catalysed by 2-oxoglutarate/2-oxoacid ferredoxin oxidoreductase subunit alpha: AXF13_14930; 2-oxoglutarate/2-oxoacid ferredoxin oxidoreductase subunit beta: AXF13_14935; 2-oxoglutarate ferredoxin oxidoreductase subunit delta: AXF13_14925; 2-oxoglutarate ferredoxin oxidoreductase subunit gamma: AXF13_14940.
2-Oxoglutarate => Succinyl-CoA. 2-Oxoglutarate + CoA + NAD+ <=> Succinyl-CoA + CO2 + NADH + H+ (R08549, EC 1.2.1.105). Catalysed by dihydrolipoyl dehydrogenase: AXF13_05665.
2-Oxoadipate => Glutaryl-CoA. 2-Oxoadipate + CoA + NAD+ <=> Glutaryl-CoA + CO2 + NADH + H+ (R01933, EC 1.2.1.-). Catalysed by dihydrolipoyl dehydrogenase: AXF13_05665.
3-Methyl-2-oxobutanoic acid => 2-Methylpropanoyl-CoA. 3-Methyl-2-oxobutanoic acid + CoA + NAD+ <=> 2-Methylpropanoyl-CoA + CO2 + NADH + H+ (R01210, EC 1.2.1.25). Catalysed by dihydrolipoyl dehydrogenase: AXF13_05665.
2-Oxobutanoate <=> (S)-2-Aminobutanoate. (S)-2-Aminobutanoate + 2-Oxoglutarate <=> 2-Oxobutanoate + L-Glutamate (R10991, EC 2.6.1.42). Catalysed by branched-chain amino acid aminotransferase: AXF13_11265, AXF13_12755.
(S)-3-Methyl-2-oxopentanoic acid => (S)-2-Methylbutanoyl-CoA. (S)-3-Methyl-2-oxopentanoic acid + CoA + NAD+ <=> (S)-2-Methylbutanoyl-CoA + CO2 + NADH + H+ (R03171, EC 1.2.1.25). Catalysed by dihydrolipoyl dehydrogenase: AXF13_05665.
Oxaloacetate <=> L-Aspartate. L-Aspartate + 2-Oxoglutarate <=> Oxaloacetate + L-Glutamate (R00355, EC 2.6.1.1). Catalysed by aspartate aminotransferase: AXF13_13335; aspartate aminotransferase: AXF13_12630.
alpha-Isopropylmalate => (2R,3S)-3-Isopropylmalate. (2R,3S)-3-Isopropylmalate <=> alpha-Isopropylmalate (R10170, EC 4.2.1.33). Catalysed by 3-isopropylmalate/(R)-2-methylmalate dehydratase large subunit: AXF13_00450; 3-isopropylmalate/(R)-2-methylmalate dehydratase small subunit: leuD.
(2R,3S)-3-Isopropylmalate => 4-Methyl-2-oxopentanoate. (2R,3S)-3-Isopropylmalate + NAD+ <=> 4-Methyl-2-oxopentanoate + CO2 + NADH + H+ (R10052, EC 1.1.1.85). Catalysed by 3-isopropylmalate dehydrogenase: AXF13_00460.
4-Methyl-2-oxopentanoate <=> L-Leucine. L-Leucine + 2-Oxoglutarate <=> 4-Methyl-2-oxopentanoate + L-Glutamate (R01090, EC 2.6.1.42). Catalysed by branched-chain amino acid aminotransferase: AXF13_11265, AXF13_12755.
4-Methyl-2-oxopentanoate => 3-Methylbutanoyl-CoA. 4-Methyl-2-oxopentanoate + CoA + NAD+ <=> 3-Methylbutanoyl-CoA + CO2 + NADH + H+ (R01651, EC 1.2.1.25). Catalysed by dihydrolipoyl dehydrogenase: AXF13_05665.
L-Alanine <=> Pyruvate. L-Alanine + Glyoxylate <=> Pyruvate + Glycine (R00369, EC 2.6.1.44). Catalysed by alanine-glyoxylate transaminase / serine-glyoxylate transaminase / serine-pyruvate transaminase: AXF13_09090.
2-(2'-Methylthio)ethylmalic acid <=> 3-(2'-Methylthio)ethylmalic acid (R08620, EC 4.2.1.170). Catalysed by 3-isopropylmalate/(R)-2-methylmalate dehydratase large subunit: AXF13_00450.
Links 2-Oxo-5-methylthiopentanoic acid and Homomethionine. 2-Oxo-5-methylthiopentanoic acid + L-Amino acid <=> Homomethionine + 2-Oxo acid (R08622, EC 2.6.1.-). Catalysed by branched-chain amino acid aminotransferase: AXF13_11265, AXF13_12755.
2-(3'-Methylthio)propylmalic acid <=> 3-(3'-Methylthio)propylmalic acid (R08624, EC 4.2.1.170). Catalysed by 3-isopropylmalate/(R)-2-methylmalate dehydratase large subunit: AXF13_00450.
Links 2-Oxo-6-methylthiohexanoic acid and Dihomomethionine. 2-Oxo-6-methylthiohexanoic acid + L-Amino acid <=> Dihomomethionine + 2-Oxo acid (R08626, EC 2.6.1.-). Catalysed by branched-chain amino acid aminotransferase: AXF13_11265, AXF13_12755.
2-(4'-Methylthio)butylmalic acid <=> 3-(4'-Methylthio)butylmalic acid (R08628, EC 4.2.1.170). Catalysed by 3-isopropylmalate/(R)-2-methylmalate dehydratase large subunit: AXF13_00450.
2-(5'-Methylthio)pentylmalic acid <=> 3-(5'-Methylthio)pentylmalic acid (R08634, EC 4.2.1.170). Catalysed by 3-isopropylmalate/(R)-2-methylmalate dehydratase large subunit: AXF13_00450.
2-(6'-Methylthio)hexylmalic acid <=> 3-(6'-Methylthio)hexylmalic acid (R08641, EC 4.2.1.170). Catalysed by 3-isopropylmalate/(R)-2-methylmalate dehydratase large subunit: AXF13_00450.
2-(7'-Methylthio)heptylmalic acid <=> 3-(7'-Methylthio)heptylmalic acid (R08645, EC 4.2.1.170). Catalysed by 3-isopropylmalate/(R)-2-methylmalate dehydratase large subunit: AXF13_00450.

This pathway is 2-Oxocarboxylic acid metabolism - Desulfovibrio fairfieldensis.
KEGG pathway dfi01210
Class: Pathway map

2-Oxocarboxylic acids, also called 2-oxo acids and alpha-keto acids, are the most elementary set of metabolites that includes pyruvate (2-oxopropanoate), 2-oxobutanoate, oxaloacetate (2-oxosuccinate) and 2-oxoglutarate. This diagram illustrates the architecture of chain extension and modification reaction modules for 2-oxocarboxylic acids. The chain extension module RM001 is a tricarboxylic pathway where acetyl-CoA derived carbon is used to extend the chain length by one. The chain modification modules RM002 (including RM032) and RM033, together with a reductive amination step (RC00006 or RC00036), generate basic and branched-chain amino acids, respectively. The modification module RM030 is used in the biosynthesis of glucosinolates, a class of plant secondary metabolites, for conversion to oxime followed by addition of thio-glucose moiety. Furthermore, the chain extension from 2-oxoadipate to 2-oxosuberate is followed by coenzyme B biosynthesis in methonogenic archaea.

Modules complete in this genome:
Valine/isoleucine biosynthesis, pyruvate => valine / 2-oxobutanoate => isoleucine (M00019)
Ornithine biosynthesis, glutamate => ornithine (M00028)
Citrate cycle, first carbon oxidation, oxaloacetate => 2-oxoglutarate (M00010)
Leucine biosynthesis, 2-oxoisovalerate => 2-oxoisocaproate (M00432)
Pyruvate oxidation, pyruvate => acetyl-CoA (M00307)
